One subsystem of ecModel_batch (SysBioChalmers/EnzymeConstrained_humanModels), a genome-scale metabolic model of Homo sapiens: 40 reactions and 17 genes.

1. (No1)
   ATP [cytosol] + H+ [cytosol] + selenate [cytosol] + 6.3131e-05 prot_O43252 [extracellular] -> adenylylselenate [cytosol] + PPi [cytosol]
   Genes: PAPSS1

2. (No1)
   adenylylselenate [cytosol] + ATP [cytosol] + 6.3131e-05 prot_O43252 [extracellular] -> 3-phosphoadenylylselenate [cytosol] + ADP [cytosol] + H+ [cytosol]
   Genes: PAPSS1

3. HMR_7130
   3-phosphoadenylylselenate + NADPH -> H+ + NADP+ + PAP + selenite  (cytosol)

4. (arm)
   4 H+ + 3 NADPH + selenite -> pmet_HMR_7131  (cytosol)
   Genes: TXNRD2 or TXNRD3 or TXNRD1

5. (No1)
   2.5025e-05 prot_Q9NNW7 [extracellular] + pmet_HMR_7131 [cytosol] -> 3 H2O [cytosol] + 3 NADP+ [cytosol] + selenide [cytosol]
   Genes: TXNRD2

6. (No1)
   alanine [cytosol] + H+ [cytosol] + pyridoxal-phosphate [cytosol] + selenide [cytosol] + 6.0386e-06 prot_Q96I15 [extracellular] -> pyridoxine-phosphate [cytosol] + selenocysteine [cytosol]
   Genes: SCLY

7. (reversible) (No1)
   pyridoxine-phosphate [cytosol] + selenocysteine [cytosol] + 6.0386e-06 prot_Q96I15 [extracellular] -> alanine [cytosol] + H+ [cytosol] + pyridoxal-phosphate [cytosol] + selenide [cytosol]
   Genes: SCLY

8. (reversible) (arm)
   3 H2O + 3 NADP+ + selenide -> pmet_HMR_7131_REV  (cytosol)
   Genes: TXNRD2 or TXNRD3 or TXNRD1

9. (reversible) (No1)
   5.9647e-06 prot_Q9NNW7 [extracellular] + pmet_HMR_7131_REV [cytosol] -> 4 H+ [cytosol] + 3 NADPH [cytosol] + selenite [cytosol]
   Genes: TXNRD2

10. (reversible) (No2)
   5.9647e-06 prot_Q86VQ6 [extracellular] + pmet_HMR_7131_REV [cytosol] -> 4 H+ [cytosol] + 3 NADPH [cytosol] + selenite [cytosol]
   Genes: TXNRD3

11. (reversible) (No3)
   5.9647e-06 prot_Q16881 [extracellular] + pmet_HMR_7131_REV [cytosol] -> 4 H+ [cytosol] + 3 NADPH [cytosol] + selenite [cytosol]
   Genes: TXNRD1

12. (reversible), EC 2.1.1.9
   SAM + selenocysteine -> H+ + SAH + se-methyl-L-selenocysteine  (cytosol)

13. HMR_7140, EC 2.1.1.9
   H+ + SAH + se-methyl-L-selenocysteine -> SAM + selenocysteine  (cytosol)

14. (reversible) (No1)
   2-oxobutyrate [cytosol] + H+ [cytosol] + NH3 [cytosol] + selenocysteine [cytosol] + 3.7037e-05 prot_P32929 [extracellular] -> H2O [cytosol] + selenocystathionine [cytosol]
   Genes: CTH

15. (No1)
   H2O [cytosol] + selenocystathionine [cytosol] + 3.7037e-05 prot_P32929 [extracellular] -> 2-oxobutyrate [cytosol] + H+ [cytosol] + NH3 [cytosol] + selenocysteine [cytosol]
   Genes: CTH

16. (reversible) (No1)
   2-oxobutyrate [cytosol] + H+ [cytosol] + methaneselenol [cytosol] + NH3 [cytosol] + 3.7037e-05 prot_P32929 [extracellular] -> H2O [cytosol] + selenomethionine [cytosol]
   Genes: CTH

17. (No1)
   H2O [cytosol] + selenomethionine [cytosol] + 3.7037e-05 prot_P32929 [extracellular] -> 2-oxobutyrate [cytosol] + H+ [cytosol] + methaneselenol [cytosol] + NH3 [cytosol]
   Genes: CTH

18. (No1)
   H+ [cytosol] + NADPH [cytosol] + O2 [cytosol] + selenomethionine [cytosol] + 1.177e-05 prot_P31512 [extracellular] -> H2O [cytosol] + NADP+ [cytosol] + selenomethionine-se-oxide [cytosol]
   Genes: FMO4

19. (arm)
   ATP + H2O + selenomethionine -> pmet_HMR_7139  (cytosol)
   Genes: MAT2B or MAT2A

20. (No1)
   3.1458 prot_Q9NZL9 [extracellular] + pmet_HMR_7139 [cytosol] -> Pi [cytosol] + PPi [cytosol] + se-adenosylselenomethionine [cytosol]
   Genes: MAT2B

21. (reversible) (arm)
   Pi + PPi + se-adenosylselenomethionine -> pmet_HMR_7139_REV  (cytosol)
   Genes: MAT2B or MAT2A

22. (reversible) (No1)
   4.1708e-07 prot_Q9NZL9 [extracellular] + pmet_HMR_7139_REV [cytosol] -> ATP [cytosol] + H2O [cytosol] + selenomethionine [cytosol]
   Genes: MAT2B

23. (reversible) (No2)
   4.1708e-07 prot_P31153 [extracellular] + pmet_HMR_7139_REV [cytosol] -> ATP [cytosol] + H2O [cytosol] + selenomethionine [cytosol]
   Genes: MAT2A

24. (No2)
   3.1458 prot_P31153 [extracellular] + pmet_HMR_7139 [cytosol] -> Pi [cytosol] + PPi [cytosol] + se-adenosylselenomethionine [cytosol]
   Genes: MAT2A

25. (No1)
   H2O [cytosol] + selenocystathionine [cytosol] + 7.1225e-06 prot_P35520 [extracellular] -> selenohomocysteine [cytosol] + serine [cytosol]
   Genes: CBS

26. (reversible) (arm)
   adenosine + selenohomocysteine -> pmet_HMR_7136_REV  (cytosol)
   Genes: AHCY or AHCYL2 or AHCYL1

27. (reversible) (No1)
   4.1671e-08 prot_P23526 [extracellular] + pmet_HMR_7136_REV [cytosol] -> H2O [cytosol] + se-adenosyl-L-selenohomocysteine [cytosol]
   Genes: AHCY

28. (arm)
   H2O + se-adenosyl-L-selenohomocysteine -> pmet_HMR_7136  (cytosol)
   Genes: AHCY or AHCYL2 or AHCYL1

29. (No1)
   4.1671e-08 prot_P23526 [extracellular] + pmet_HMR_7136 [cytosol] -> adenosine [cytosol] + selenohomocysteine [cytosol]
   Genes: AHCY

30. (No2)
   4.1671e-08 prot_Q96HN2 [extracellular] + pmet_HMR_7136 [cytosol] -> adenosine [cytosol] + selenohomocysteine [cytosol]
   Genes: AHCYL2

31. (No3)
   4.1671e-08 prot_O43865 [extracellular] + pmet_HMR_7136 [cytosol] -> adenosine [cytosol] + selenohomocysteine [cytosol]
   Genes: AHCYL1

32. (reversible) (No2)
   4.1671e-08 prot_Q96HN2 [extracellular] + pmet_HMR_7136_REV [cytosol] -> H2O [cytosol] + se-adenosyl-L-selenohomocysteine [cytosol]
   Genes: AHCYL2

33. (reversible) (No3)
   4.1671e-08 prot_O43865 [extracellular] + pmet_HMR_7136_REV [cytosol] -> H2O [cytosol] + se-adenosyl-L-selenohomocysteine [cytosol]
   Genes: AHCYL1

34. (No1)
   H2O [cytosol] + se-methyl-L-selenocysteine [cytosol] + 6.0386e-06 prot_Q96I15 [extracellular] -> H+ [cytosol] + methaneselenol [cytosol] + NH3 [cytosol] + pyruvate [cytosol]
   Genes: SCLY

35. (No2)
   2.5025e-05 prot_Q86VQ6 [extracellular] + pmet_HMR_7131 [cytosol] -> 3 H2O [cytosol] + 3 NADP+ [cytosol] + selenide [cytosol]
   Genes: TXNRD3

36. (No3)
   2.5025e-05 prot_Q16881 [extracellular] + pmet_HMR_7131 [cytosol] -> 3 H2O [cytosol] + 3 NADP+ [cytosol] + selenide [cytosol]
   Genes: TXNRD1

37. (arm)
   DNA + se-adenosylselenomethionine -> pmet_HMR_8640  (nucleus)
   Genes: (DNMT3B and DNMT1) or TRDMT1 or DNMT3A

38. (No1)
   0.021368 prot_P26358 [extracellular] + 0.021368 prot_Q9UBC3 [extracellular] + pmet_HMR_8640 [nucleus] -> DNA-5-methylcytosine [nucleus] + H+ [nucleus] + se-adenosyl-L-selenohomocysteine [nucleus]
   Genes: DNMT3B and DNMT1

39. (No2)
   0.021368 prot_O14717 [extracellular] + pmet_HMR_8640 [nucleus] -> DNA-5-methylcytosine [nucleus] + H+ [nucleus] + se-adenosyl-L-selenohomocysteine [nucleus]
   Genes: TRDMT1

40. (No3)
   0.021368 prot_Q9Y6K1 [extracellular] + pmet_HMR_8640 [nucleus] -> DNA-5-methylcytosine [nucleus] + H+ [nucleus] + se-adenosyl-L-selenohomocysteine [nucleus]
   Genes: DNMT3A

Genes: PAPSS1, TXNRD2, TXNRD3, TXNRD1, SCLY, CTH, CBS, AHCY, AHCYL2, AHCYL1, FMO4, MAT2B, MAT2A, DNMT3B, DNMT1, TRDMT1, DNMT3A

Subsystem: Metabolism of other amino acids